AGORA2 Lactobacillus rhamnosus Lc 705: Pyrimidine synthesis
Organism: Lactobacillus rhamnosus Lc 705
11 reactions and 15 genes.
Reactions are grouped by the subsystem they have in other AGORA2 strains.

- 2 ATP + L-glutamine + Water + Bicarbonate => 2 ADP + Carbamoyl phosphate + L-glutamate + 2 proton + hydrogenphosphate in the cytoplasm. Carbamoyl-Phosphate Synthase (Glutamine-Hydrolysing) (EC 6.3.5.5), encoded by 568704.3.1357_1.peg or 568704.3.1358_4.peg.
- L-aspartate + Carbamoyl phosphate => N-Carbamoyl-L-aspartate + proton + hydrogenphosphate in the cytoplasm. aspartate carbamoyltransferase (EC 2.1.3.2), encoded by 568704.3.1360_5.peg.
- (S)-dihydroorotate + Water <=> N-Carbamoyl-L-aspartate + proton in the cytoplasm. Dihydroorotase (EC 3.5.2.3), encoded by 568704.3.1359_6.peg.
- ATP + L-glutamine + Water + UTP => ADP + CTP + L-glutamate + 2 proton + hydrogenphosphate in the cytoplasm. CTP Synthase (Glutamine) (EC 6.3.4.2), encoded by 568704.3.2356_19.peg.
- (S)-dihydroorotate + Fumarate => Orotate + Succinate in the cytoplasm. Fumarate dependent DHORD (EC 1.3.98.1), encoded by 568704.3.1356_9.peg or 568704.3.1639_9.peg.
- Orotate + 5-Phospho-alpha-D-ribose 1-diphosphate => Orotidine 5-phosphate + Diphosphate in the cytoplasm. Orotidine-5-phosphate pyrophosphate phosphoribosyltransferase (EC 2.4.2.10), encoded by 568704.3.1354_13.peg.
- proton + Orotidine 5-phosphate => Carbon dioxide + UMP in the cytoplasm. Orotidine-5-Phosphate Decarboxylase (EC 4.1.1.23), encoded by 568704.3.1355_14.peg.
- ATP + Uridine => ADP + proton + UMP in the cytoplasm. Uridine Kinase (ATP:Uridine) (EC 2.7.1.213, 2.7.1.48), encoded by WP_005717254.1.
- GTP + Uridine => GDP + proton + UMP in the cytoplasm. uridine kinase (GTP:Uridine) (EC 2.7.1.48), encoded by WP_005717254.1.
- ITP(3-) + Uridine => proton + IDP(3-) + UMP in the cytoplasm. uridine kinase (ITP:Uridine) (EC 2.7.1.48), encoded by WP_005717254.1.
- alpha-D-Ribose 5-phosphate + uracil <=> Water + Pseudouridine 5-phosphate in the cytoplasm. yUMP synthetase (EC 4.2.1.70), encoded by (LC705_RS11615 and LC705_RS07650) or (unknown gene and LC705_RS04380 and LC705_RS06700 and unknown genes and LC705_RS07105).

Genes: 568704.3.1360_5.peg, 568704.3.1357_1.peg, 568704.3.1358_4.peg, 568704.3.2356_19.peg, 568704.3.1356_9.peg, 568704.3.1639_9.peg, 568704.3.1359_6.peg, 568704.3.1355_14.peg, 568704.3.1354_13.peg, WP_005717254.1, LC705_RS11615, LC705_RS07650, LC705_RS04380, LC705_RS06700, LC705_RS07105